Organism: Weissella confusa LBAE C39-2
Category: Metabolite Pathway / Metabolic
Propagated by homology from SMP0001767

Summary
Phospholipids are membrane components in E. coli. The major phospholipids of E. coli are phosphatidylethanolamine, phosphatidylglycerol, and cardiolipin. All phospholipids contain sn-glycerol-3-phosphate esterified with fatty acids at the sn-1 and sn-2 positions. The reaction starts from a glycerone phosphate (dihydroxyacetone phosphate) produced in glycolysis. The glycerone phosphate is transformed into an sn-glycerol 3-phosphate (glycerol 3 phosphate) by NADPH-driven glycerol-3-phosphate dehydrogenase. sn-Glycerol 3-phosphate is transformed to a 1-acyl-sn-glycerol 3-phosphate (lysophosphatidic acid). This can be achieved by an sn-glycerol-3-phosphate acyltransferase that interacts either with a long-chain acyl-CoA or with an acyl-[acp]. The 1-acyl-sn-glycerol 3-phosphate is transformed into a 1,2-diacyl-sn-glycerol 3-phosphate (phosphatidic acid) through a 1-acylglycerol-3-phosphate O-acyltransferase. This compound is then converted into a CPD-diacylglycerol through a CTP phosphatidate cytididyltransferase. CPD-diacylglycerol can be transformed either into an L-1-phosphatidylserine or an L-1-phosphatidylglycerol-phosphate through a phosphatidylserine synthase or a phosphatidylglycerophosphate synthase, respectively. The L-1-phosphatidylserine transforms into L-1-phosphatidylethanolamine through a phosphatidylserine decarboxylase. On the other hand, L-1-phosphatidylglycerol-phosphate gets transformed into an L-1-phosphatidyl-glycerol through a phosphatidylglycerophosphatase. These 2 products combine to produce a cardiolipin and an ethanolamine. The L-1 phosphatidyl-glycerol can also interact with cardiolipin synthase resulting in a glycerol and a cardiolipin.

Pathway: Phospholipid Biosynthesis CL(10:0/16:1(9Z)/10:0/16:1(9Z)) (SMP0647077)